Cardiolipin Biosynthesis CL(18:2(9Z,11Z)/16:0/16:0/18:1(9Z)) (SMP0293960)

Organism: Mus musculus
Category: Metabolite Pathway / Metabolic

Reactions among these elements
1. Dihydroxyacetone phosphate + NADH => Glycerol 3-phosphate + NAD; enzyme: Glycerol-3-phosphate dehydrogenase [NAD(+)], cytoplasmic (Gpd1)

Proteins
Glycerol-3-phosphate dehydrogenase [NAD(+)], cytoplasmic (Gpd1, P13707); Glycerol-3-phosphate dehydrogenase [NAD(+)], cytoplasmic (Gpd1, Q5DTS5); 1-Acyl-sn-glycerol-3-phosphate acyltransferase epsilon (Agpat5, Q9D1E8); 1-acyl-sn-glycerol-3-phosphate acyltransferase epsilon (Agpat5, Q8CGN6); Phosphatidate cytidylyltransferase 2 (Cds2, Q99L43); Phosphatidate cytidylyltransferase 2 (Cds2, Q6NSU1); CDP-diacylglycerol--glycerol-3-phosphate 3-phosphatidyltransferase, mitochondrial (Pgs1, Q8BHF7); CDP-diacylglycerol--glycerol-3-phosphate 3-phosphatidyltransferase, mitochondrial (Pgs1, Q8R4R7); Phosphatidylglycerophosphatase and protein-tyrosine phosphatase 1 (Ptpmt1, Q66GT5); Phosphatidylglycerophosphatase and protein-tyrosine phosphatase 1 (Ptpmt1, Q9D622); Glycerol-3-phosphate acyltransferase; Cardiolipin synthase

Genes in the diagram
Gpam, Crls1

Metabolites
(9Z,11Z)-Octadecadienoyl-CoA; CDP-DG(16:0/18:1(9Z)); Coenzyme A; Cytidine monophosphate; Cytidine triphosphate; Dihydroxyacetone phosphate; Glycerol 3-phosphate; Hydrogen Ion; NAD; NADH; PG(16:0/16:0); Phosphate; Pyrophosphate; Water

Summary
Cardiolipin (CL) is an important component of the inner mitochondrial membrane where it constitutes about 20% of the total lipid composition. It is essential for the optimal function of numerous enzymes that are involved in mitochondrial energy metabolism (Wikipedia). Cardiolipin biosynthesis occurs mainly in the mitochondria, but there also exists an alternative synthesis route for CDP-diacylglycerol that takes place in the endoplasmic reticulum. This second route may supplement this pathway. All membrane-localized enzymes are coloured dark green in the image. First, dihydroxyacetone phosphate (or glycerone phosphate) from glycolysis is used by the cytosolic enzyme glycerol-3-phosphate dehydrogenase [NAD(+)] to synthesize sn-glycerol 3-phosphate. Second, the mitochondrial outer membrane enzyme glycerol-3-phosphate acyltransferase esterifies an acyl-group to the sn-1 position of sn-glycerol 3-phosphate to form 1-acyl-sn-glycerol 3-phosphate (lysophosphatidic acid or LPA). Third, the enzyme 1-acyl-sn-glycerol-3-phosphate acyltransferase converts LPA into phosphatidic acid (PA or 1,2-diacyl-sn-glycerol 3-phosphate) by esterifying an acyl-group to the sn-2 position of the glycerol backbone. PA is then transferred to the inner mitochondrial membrane to continue cardiolipin synthesis. Fourth, magnesium-dependent phosphatidate cytidylyltransferase catalyzes the conversion of PA into CDP-diacylglycerol. Fifth, CDP-diacylglycerol--glycerol-3-phosphate 3-phosphatidyltransferase synthesizes phosphatidylglycerophosphate (PGP). Sixth, phosphatidylglycerophosphatase and protein-tyrosine phosphatase dephosphorylates PGP to form phosphatidylglycerol (PG). Last, cardiolipin synthase catalyzes the synthesis of cardiolipin by transferring a phosphatidyl group from a second CDP-diacylglycerol to PG. It requires a divalent metal cation cofactor.

References
PMID 3027100, PMID 3755721, PMID 3015943, PMID 1721057, PMID 16682971, PMID 16141072